Lactobacillus mellis strain Hon2 (Tjmoutinho/Lactobacillus): Butanoate metabolism
Organism: Bombilactobacillus mellis
3 reactions and 2 genes.
The model file names no subsystems; reactions are grouped by the subsystem or pathway that their identifiers have in BiGG, VMH, KEGG or MetaCyc, so a group may be only a fragment of its pathway.

- NAD + BDOH <-> NADH + H+ + ACTN in the cytosol. (R,R)-Butane-2,3-diol:NAD+ oxidoreductase (EC 1.1.1.4), encoded by 1218508_._4_._peg_._83.
- ACTN <-> (S)-Acetoin in the cytosol. (R)-Acetoin racemase (EC 5.1.2.4), encoded by 1218508_._4_._peg_._658.
- NAD + ACTN <-> NADH + H+ + DTYL in the cytosol. Acetoin:NAD+ oxidoreductase (EC 1.1.1.-, 1.1.1.304, 1.1.1.5), encoded by 1218508_._4_._peg_._83.

Genes: 1218508_._4_._peg_._83, 1218508_._4_._peg_._658